# De Novo Triacylglycerol Biosynthesis TG(22:0/a-15:0/i-24:0) (SMP0106238, PW107279)

Organism: Rattus norvegicus
Category: Metabolic

## Description
A triglyceride (TG, triacylglycerol, TAG, or triacylglyceride) is an ester derived from glycerol and three fatty acids. Triglycerides are the main constituents of body fat in humans and other animals, as well as vegetable fat. They are also present in the blood to enable the bidirectional transference of adipose fat and blood glucose from the liver, and are a major component of human skin oils (Wikipedia). De novo biosynthesis of triglycerides is also known as the phosphatidic acid pathway, and it is mainly associated with the liver and adipose tissue. All membrane-localized enzymes are coloured dark green in the image. First, dihydroxyacetone phosphate (or glycerone phosphate) from glycolysis is used by the cytosolic enzyme glycerol-3-phosphate dehydrogenase [NAD(+)] to synthesize sn-glycerol 3-phosphate. Second, the mitochondrial outer membrane enzyme glycerol-3-phosphate acyltransferase esterifies an acyl-group to the sn-1 position of sn-glycerol 3-phosphate to form 1-acyl-sn-glycerol 3-phosphate (lysophosphatidic acid or LPA). The next three steps are localized to the endoplasmic reticulum membrane. The enzyme 1-acyl-sn-glycerol-3-phosphate acyltransferase converts LPA into phosphatidic acid (1,2-diacyl-sn-glycerol 3-phosphate) by esterifying an acyl-group to the sn-2 position of the glycerol backbone. Next, magnesium-dependent phosphatidate phosphatase catalyzes the conversion of phosphatidic acid into diacylglycerol. Last, the enzyme diacylglycerol O-acyltransferase synthesizes triacylglycerol from diacylglycerol and a fatty acyl-CoA.

## Proteins
Glycerol-3-phosphate dehydrogenase [NAD(+)] (Gpd1l, D3ZAP9); Glycerol-3-phosphate acyltransferase 2, mitochondrial (Gpat2, D3ZI76); 1-acylglycerol-3-phosphate O-acyltransferase 1; Lipin 2; Diacylglycerol O-acyltransferase 1 (Dgat1, Q9ERM3)

## Metabolites
Anteisopentadecanoyl-CoA; Coenzyme A; DG(22:0/a-15:0/0:0); Dihydroxyacetone phosphate; Docosanoyl-CoA; Glycerol 3-phosphate; Hydrogen Ion; Isotetracosanoyl-CoA; LPA(22:0/0:0); NAD; NADH; PA(22:0/a-15:0); Phosphate; TG(22:0/a-15:0/i-24:0); Water

## Steps
1. NADH + Dihydroxyacetone phosphate + Hydrogen Ion => NAD + Glycerol 3-phosphate; enzyme: Glycerol-3-phosphate dehydrogenase [NAD(+)], cytoplasmic (Gpd1l)
2. Docosanoyl-CoA + Glycerol 3-phosphate => Coenzyme A + LPA(22:0/0:0); enzyme: Glycerol-3-phosphate acyltransferase 2, mitochondrial (Gpat2)
3. Transport: LPA(22:0/0:0) [Mitochondrial Outer Membrane] => LPA(22:0/0:0) [Endoplasmic Reticulum Membrane]
4. Anteisopentadecanoyl-CoA + LPA(22:0/0:0) => Coenzyme A + PA(22:0/a-15:0); enzyme: 1-acylglycerol-3-phosphate O-acyltransferase 1
5. Water + PA(22:0/a-15:0) => DG(22:0/a-15:0/0:0) + Phosphate; enzyme: Lipin 2
6. Isotetracosanoyl-CoA + DG(22:0/a-15:0/0:0) => TG(22:0/a-15:0/i-24:0) + Coenzyme A; enzyme: Diacylglycerol O-acyltransferase (Dgat1)

## Linked pathways
Glycolysis via Dihydroxyacetone phosphate